AGORA2 Escherichia coli E1167: Phenylalanine metabolism
Organism: Escherichia coli E1167
34 reactions and 40 genes.

1. 3-hydroxycinnamate hydroxylase (3HCINNMH), EC 1.14.13.-
   3-hydroxycinnamic acid + H+ + NADH + O2 => 2,3-dihydroxicinnamic acid + H2O + NAD+  (cytosol)
   Genes: ERBG_RS07735

2. 2,3-dihydroxycinnamate 1,2-dioxygenase (DHCINDO), EC 1.13.11.16
   2,3-dihydroxicinnamic acid + O2 => H+ + 2-hydroxy-6-ketononatrienedioate  (cytosol)
   Genes: ERBG_RS07730

3. 2-hydroxy-6-ketononotrienedioate hydrolase (HKNTDH), EC 3.7.1.14
   H2O + 2-hydroxy-6-ketononatrienedioate => Fumarate + H+ + 2-Oxopent-4-enoate  (cytosol)
   Genes: ERBG_RS07725

4. 2-oxopent-4-enoate hydratase (OP4ENH), EC 4.2.1.80
   H2O + 2-Oxopent-4-enoate => 4-Hydroxy-2-oxopentanoate  (cytosol)
   Genes: WP_000160734.1 or ERBG_RS07720

5. 4-hydroxy-2-oxopentanoate aldolase (HOPNTAL), EC 4.1.3.39
   4-Hydroxy-2-oxopentanoate => Acetaldehyde + Pyruvate  (cytosol)
   Genes: (WP_001013499.1 or ERBG_RS07710) or (ERBG_RS07710 or WP_001013499.1)

6. 3-(3-hydroxy-phenyl)propionate hydroxylase (3HPPPNH), EC 1.14.13.-
   3-(3-hydroxy-phenyl)propionate + H+ + NADH + O2 => 3-(2,3-Dihydroxyphenyl)propanoate + H2O + NAD+  (cytosol)
   Genes: ERBG_RS07735

7. 2,3-dihydroxypheylpropionate 1,2-dioxygenase (HPPPNDO), EC 1.13.11.16
   3-(2,3-Dihydroxyphenyl)propanoate + O2 => H+ + 2-Hydroxy-6-oxonona-2,4-diene-1,9-dioate  (cytosol)
   Genes: ERBG_RS07730

8. 2-hydroxy-6-ketonona-2,4-dienedioic acid hydrolase (HKNDDH), EC 3.7.1.-
   H2O + 2-Hydroxy-6-oxonona-2,4-diene-1,9-dioate => H+ + 2-Oxopent-4-enoate + Succinate  (cytosol)
   Genes: ERBG_RS07725

9. Cinnamate dioxygenase (CINNDO), EC 1.14.12.19, 1.14.12.-
   trans-Cinnamate + H+ + NADH + O2 => cis-3-(3-carboxyethenyl)-3,5-cyclohexadiene-1,2-diol + NAD+  (cytosol)
   Genes: ERBG_RS13640 or ERBG_RS13645

10. 2,3-dihydroxycinnamate dehydrogenase (DHCIND), EC 1.3.1.87
   cis-3-(3-carboxyethenyl)-3,5-cyclohexadiene-1,2-diol + NAD+ => 2,3-dihydroxicinnamic acid + H+ + NADH  (cytosol)
   Genes: ERBG_RS13655

11. 3-deoxy-D-arabino-heptulosonate 7-phosphate synthetase (DDPA), EC 4.1.2.15
   D-Erythrose 4-phosphate + H2O + Phosphoenolpyruvate => 2-Dehydro-3-deoxy-D-arabino-heptonate 7-phosphate + phosphate  (cytosol)
   Genes: unknown gene and (ERBG_RS04080 or ERBG_RS18410 or ERBG_RS22660) and unknown gene

12. 3-dehydroquinate synthase (DHQS), EC 4.2.3.4
   2-Dehydro-3-deoxy-D-arabino-heptonate 7-phosphate => 3-Dehydroquinate + phosphate  (cytosol)
   Genes: WP_000439846.1 or ERBG_RS04780

13. 3-dehydroquinate dehydratase, irreversible (DHQTi), EC 4.2.1.10
   3-Dehydroquinate => 3-Dehydroshikimate + H2O  (cytosol)
   Genes: ERBG_RS18475

14. shikimate dehydrogenase (SHK3Dr), EC 1.1.1.25
   3-Dehydroshikimate + H+ + NADPH <=> NADP+ + Shikimate  (cytosol)
   Genes: ERBG_RS04320 or ERBG_RS18480 or WP_000451211.1 or WP_000383460.1

15. shikimate:NAD+ 3-oxidoreductase (SHK3OR)
   NAD+ + Shikimate <=> 3-Dehydroshikimate + H+ + NADH  (cytosol)
   Genes: WP_000383460.1

16. shikimate kinase (SHKK), EC 2.7.1.71
   ATP + Shikimate => ADP + H+ + Shikimate 5-phosphate  (cytosol)
   Genes: 656372.3.3791_1.peg

17. 3-phosphoshikimate 1-carboxyvinyltransferase (PSCVT), EC 2.5.1.19
   Phosphoenolpyruvate + Shikimate 5-phosphate <=> 5-O-(1-Carboxyvinyl)-3-phosphoshikimate + phosphate  (cytosol)
   Genes: 656372.3.3043_6.peg

18. chorismate synthase (CHORS), EC 4.2.3.5
   5-O-(1-Carboxyvinyl)-3-phosphoshikimate => chorismate + phosphate  (cytosol)
   Genes: 656372.3.2163_9.peg

19. chorismate mutase (CHORM), EC 5.4.99.5
   chorismate => Prephenate  (cytosol)
   Genes: 656372.3.3280_10.peg or 656372.3.6_10_13.peg or 656372.3.7_10_23.peg

20. L-arogenate aminotransferase (LAGAT)
   L-Arogenate + 2-Oxoglutarate <=> L-glutamate + Prephenate  (cytosol)
   Genes: WP_001297164.1 or ERBG_RS20465

21. 3,4-Dihydroxy-L-phenylalanine:2-oxoglutarate aminotransferase (DHPHEOGAT)
   2 L-dopa + 2 2-Oxoglutarate <=> 2 3-(4-hydroxyphenyl)pyruvate + 2 L-glutamate + O2  (cytosol)
   Genes: WP_000057127.1

22. Phenylalanine Transaminase (PHETA1), EC 2.6.1.1, 2.6.1.42, 2.6.1.5, 2.6.1.57, 2.6.1.58, 2.6.1.9
   2-Oxoglutarate + L-phenylalanine <=> L-glutamate + keto-phenylpyruvate  (cytosol)
   Genes: 656372.3.1205_20.peg or 656372.3.1343_16.peg or 656372.3.1599_21.peg or 656372.3.2489_21.peg or 656372.3.3023_21.peg

23. L-arogenate:2-oxoglutarate aminotransferase (LARGNAT), EC 2.6.1.57
   L-Arogenate + Oxaloacetate <=> L-aspartate + Prephenate  (cytosol)
   Genes: 656372.3.1205_20.peg or 656372.3.1343_16.peg or 656372.3.1599_21.peg or 656372.3.2489_21.peg or 656372.3.3023_21.peg

24. prephenate dehydratase (PPNDH), EC 4.2.1.51
   H+ + Prephenate => CO2 + H2O + keto-phenylpyruvate  (cytosol)
   Genes: 656372.3.6_10_13.peg

25. L-quinate:NADP+ 3-oxidoreductase (QUI3OR)
   NADP+ + Quinate <=> 3-Dehydroquinate + H+ + NADPH  (cytosol)
   Genes: WP_000383460.1

26. Quinate:NAD+ 5-oxidoreductase (QUI5OR)
   NAD+ + Quinate <=> 3-Dehydroquinate + H+ + NADH  (cytosol)
   Genes: WP_000383460.1

27. Melilotate 3-monooxygenase (MELTOX), EC 1.14.13.4
   H+ + Melilotate + NADH + O2 => 3-(2,3-Dihydroxyphenyl)propanoate + H2O + NAD+  (cytosol)
   Genes: ERBG_RS07735

28. L-Phenylalanine Carboxy-Lyase (PHYCBOXL), EC 4.1.1.28, 4.1.1.53
   H+ + L-phenylalanine => CO2 + 2-phenylethanamine  (cytosol)
   Genes: ERBG_RS00580 or WP_001005579.1

29. Phenylpropanoate Dioxygenase (PPPNDO), EC 1.14.12.19
   H+ + NADH + O2 + Phenylpropanoate => cis-3-(3-carboxyethyl)-3,5-cyclohexadiene-1,2-diol + NAD+  (cytosol)
   Genes: ERBG_RS13640 or ERBG_RS13645 or (ERBG_RS13660 and ERBG_RS13650)

30. 2,3-dihydroxyphenylpropionate dehydrogenase (DHPPD), EC 1.3.1.87
   cis-3-(3-carboxyethyl)-3,5-cyclohexadiene-1,2-diol + NAD+ => 3-(2,3-Dihydroxyphenyl)propanoate + H+ + NADH  (cytosol)
   Genes: ERBG_RS13655

31. Phenylacetaldehyde:NAD+ Oxidoreductase Phenylalanine Metabolism Styrene Degradation (r0545), EC 1.2.1.5
   H2O + NAD+ + phenylacetaldehyde => 2 H+ + NADH + phenylacetate  (cytosol)
   Genes: ERBG_RS10660

32. Phenylacetate Coenzyme A Ligase (PACCOAL), EC 6.2.1.30
   ATP + CoA + phenylacetate => AMP + phenylacetyl-CoA(4-) + Diphosphate  (cytosol)
   Genes: ERBG_RS10725

33. predicted multicomponent oxygenase/reductase subunit for phenylacetic acid degradation (PHACOAO), EC 1.14.13.149
   H2O + O2 + phenylacetyl-CoA(4-) => cis-dihydrodiol derivative of phenylacetyl-CoA  (cytosol)

34. Beta-ketoadipyl-CoA thiolase (KACOAT2), EC 2.3.1.16
   CoA + cis-dihydrodiol derivative of phenylacetyl-CoA + H2O => Acetyl-CoA + 3-hydroxyadipyl-CoA  (cytosol)